# De Novo Triacylglycerol Biosynthesis TG(14:1(9Z)/16:0/18:0) (SMP0095823, PW096846)

Organism: Drosophila melanogaster
Category: Metabolic

## Reactions and transport
1. NADH + Dihydroxyacetone phosphate + Hydrogen Ion => NAD + Glycerol 3-phosphate; catalysed by Glycerol-3-phosphate dehydrogenase [NAD(+)], cytoplasmic (Gpdh)
2. Myristoleoyl-CoA + Glycerol 3-phosphate => Coenzyme A + LPA(14:1(9Z)/0:0); catalysed by BcDNA.GH07066 (mino)
3. Transport: LPA(14:1(9Z)/0:0) [Mitochondrial Outer Membrane] => LPA(14:1(9Z)/0:0) [Endoplasmic Reticulum Membrane]
4. Palmityl-CoA + LPA(14:1(9Z)/0:0) => Coenzyme A + PA(14:1(9Z)/16:0); catalysed by 1-acyl-sn-glycerol-3-phosphate acyltransferase (Agpat1)
5. Water + PA(14:1(9Z)/16:0) => Phosphate + DG(14:1(9Z)/16:0/0:0); catalysed by Phosphatidate phosphatase (wun)
6. Stearoyl-CoA + DG(14:1(9Z)/16:0/0:0) => TG(14:1(9Z)/16:0/18:0) + Coenzyme A; catalysed by O-acyltransferase (CG8112)

## Linked pathways
Glycolysis via Dihydroxyacetone phosphate

## Proteins
Putative phosphatidate phosphatase (wun, Q9V576); BcDNA.GH07066 (mino, Q9Y137); O-acyltransferase (CG8112, Q8MYW9); 1-acyl-sn-glycerol-3-phosphate acyltransferase (Agpat1, Q9VYJ4); Glycerol-3-phosphate dehydrogenase [NAD(+)], cytoplasmic (Gpdh, Q9VML0)

## Metabolites
Coenzyme A; DG(14:1(9Z)/16:0/0:0); Dihydroxyacetone phosphate; Glycerol 3-phosphate; Hydrogen Ion; LPA(14:1(9Z)/0:0); Myristoleoyl-CoA; NAD; NADH; PA(14:1(9Z)/16:0); Palmityl-CoA; Phosphate; Stearoyl-CoA; TG(14:1(9Z)/16:0/18:0); Water

## Description
A triglyceride (TG, triacylglycerol, TAG, or triacylglyceride) is an ester derived from glycerol and three fatty acids. Triglycerides are the main constituents of body fat in humans and other animals, as well as vegetable fat (Wikipedia). De novo biosynthesis of triglycerides is also known as the phosphatidic acid pathway. All membrane-localized enzymes are coloured dark green in the image. First, dihydroxyacetone phosphate (or glycerone phosphate) from glycolysis is used by the cytoplasmic enzyme glycerol-3-phosphate dehydrogenase [NAD(+)] to synthesize sn-glycerol 3-phosphate. Second, the mitochondrial outer membrane enzyme glycerol-3-phosphate acyltransferase esterifies an acyl-group to the sn-1 position of sn-glycerol 3-phosphate to form 1-acyl-sn-glycerol 3-phosphate (lysophosphatidic acid or LPA). The next three steps are localized to the endoplasmic reticulum membrane. The enzyme 1-acyl-sn-glycerol-3-phosphate acyltransferase converts LPA into phosphatidic acid (1,2-diacyl-sn-glycerol 3-phosphate) by esterifying an acyl-group to the sn-2 position of the glycerol backbone. Next, phosphatidate phosphatase catalyzes the conversion of phosphatidic acid into diacylglycerol. Last, the enzyme diacylglycerol O-acyltransferase synthesizes triacylglycerol from diacylglycerol and a fatty acyl-CoA.